One subsystem of 1196191.3 (emmamglass/PATHGENN), a genome-scale metabolic model of Listeria monocytogenes serotype 1/2a str. 10-1321: 5 reactions and 18 genes.
The model file names no subsystems; reactions are grouped by the subsystem or pathway that their identifiers have in BiGG, VMH, KEGG or MetaCyc, so a group may be only a fragment of its pathway.
Gene identifiers with a prefix, such as bacq:DOE78_13135, appear to be sequence matches in KEGG and can belong to other species.

reaction | equation | compartment | EC | gene rule | PMID
5-amino-6-(5-phosphoribitylamino)uracil phosphatase | 5-Amino-6--5-phosphoribitylaminouracil + H2O → 4--1-D-Ribitylamino-5-aminouracil + Phosphate | cytosol | 3.1.3.-, 3.1.3.104 | bacq:DOE78_13135 or sarl:SAP2_04010 or nge:Natgr_0733 or vhl:BME96_13595 or lwi:UE46_13410 or bse:Bsel_1521 or grc:GI584_04665 or lmn:LM5578_2465 or bgy:BGLY_4233 or bthv:CQJ30_07105 or scoh:BZ166_00935 or erm:EYR00_04730 or sxl:SXYLSMQ121_1801 or bht:DIC78_04025 | -
GTP 7,8-8,9-dihydrolase (diphosphate-forming) | 3 H2O + GTP → 2,5-Diamino-6-(5'-phosphoribosylamino)-4-pyrimidineone + PPi + Formate + 3 H+ | cytosol | 3.5.4.25 | arn:CGK93_10245 | -
ATP:riboflavin 5'-phosphotransferase | Riboflavin + ATP ⇌ ADP + FMN | cytosol | 2.7.1.26 | lmn:LM5578_1468 or sbr:SY1_23010 or hmn:HM131_20330 | -
ATP:FMN adenylyltransferase | ATP + FMN → FAD + PPi | cytosol | 2.7.7.2 | lmn:LM5578_1468 or sbr:SY1_23010 or hmn:HM131_20330 | -
Fmn Hydrolase | H2O + FMN → Phosphate + H+ + Riboflavin | cytosol | 3.1.3.-, 3.1.3.102, 3.1.3.2 | sarl:SAP2_04010 or nge:Natgr_0733 or erm:EYR00_04730 | -

Subsystem: Riboflavin metabolism